EMBL GEMs Chryseobacterium solincola DSM 22468: Purine and Pyrimidine Biosynthesis
Organism: Chryseobacterium solincola DSM 22468
24 reactions and 17 genes.
The model file names no subsystems; reactions are grouped by the subsystem or pathway that their identifiers have in BiGG, VMH, KEGG or MetaCyc, so a group may be only a fragment of its pathway.

reaction | equation | compartment | EC | gene rule | PMID
ASPCT: Aspartate carbamoyltransferase | L-Aspartate + Carbamoyl phosphate → N-Carbamoyl-L-aspartate + H+ + Phosphate | cytosol | 2.1.3.2 | WP_039346022.1 | -
DHORTS: Dihydroorotase | (S)-Dihydroorotate + H2O ⇌ N-Carbamoyl-L-aspartate + H+ | cytosol | 3.5.2.3 | WP_039342671.1 | -
CTPS2: CTP synthase (glutamine) | ATP + L-Glutamine + H2O + UTP → ADP + CTP + L-Glutamate + 2 H+ + Phosphate | cytosol | 6.3.4.2 | WP_039341763.1 | -
DHORD2: Dihydoorotic acid dehydrogenase (quinone8) | (S)-Dihydroorotate + Ubiquinone-8 → Orotate + Ubiquinol-8 | cytosol | - | WP_039342181.1 | -
ORPT: Orotate phosphoribosyltransferase | Orotidine 5'-phosphate + Diphosphate ⇌ Orotate + 5-Phospho-alpha-D-ribose 1-diphosphate | cytosol | 2.4.2.10 | WP_039345448.1 | -
GLUPRT: Glutamine phosphoribosyldiphosphate amidotransferase | L-Glutamine + H2O + 5-Phospho-alpha-D-ribose 1-diphosphate → L-Glutamate + Diphosphate + 5-Phospho-beta-D-ribosylamine | cytosol | 2.4.2.14 | WP_039344009.1 | -
PRAGSr: Phosphoribosylglycinamide synthase | ATP + Glycine + 5-Phospho-beta-D-ribosylamine ⇌ ADP + N1-(5-Phospho-D-ribosyl)glycinamide + H+ + Phosphate | cytosol | 6.3.4.13 | WP_039343820.1 | -
GARFT: Phosphoribosylglycinamide formyltransferase | 10-Formyltetrahydrofolate + N1-(5-Phospho-D-ribosyl)glycinamide ⇌ N2-Formyl-N1-(5-phospho-D-ribosyl)glycinamide + H+ + 5,6,7,8-Tetrahydrofolate | cytosol | 2.1.2.2 | WP_039343816.1 | -
PRFGS: Phosphoribosylformylglycinamidine synthase | ATP + N2-Formyl-N1-(5-phospho-D-ribosyl)glycinamide + L-Glutamine + H2O → ADP + 2-(Formamido)-N1-(5-phospho-D-ribosyl)acetamidine + L-Glutamate + H+ + Phosphate | cytosol | 6.3.5.3 | WP_039344001.1 | -
PRAIS: Phosphoribosylaminoimidazole synthase | ATP + 2-(Formamido)-N1-(5-phospho-D-ribosyl)acetamidine → ADP + 5-amino-1-(5-phospho-D-ribosyl)imidazole + 2 H+ + Phosphate | cytosol | 6.3.3.1 | WP_039343814.1 | -
AICART: Phosphoribosylaminoimidazolecarboxamide formyltransferase | 10-Formyltetrahydrofolate + 5-Amino-1-(5-Phospho-D-ribosyl)imidazole-4-carboxamide ⇌ 5-Formamido-1-(5-phospho-D-ribosyl)imidazole-4-carboxamide + 5,6,7,8-Tetrahydrofolate | cytosol | 2.1.2.3 | WP_039343818.1 | -
IMPC: IMP cyclohydrolase | H2O + IMP ⇌ 5-Formamido-1-(5-phospho-D-ribosyl)imidazole-4-carboxamide | cytosol | 3.5.4.10 | WP_039343818.1 | -
DHORD5: Dihydroorotic acid (menaquinone-8) | (S)-Dihydroorotate + Menaquinone 8 → Menaquinol 8 + Orotate | cytosol | - | WP_039342181.1 | -
DHORDi: Dihydoorotic acid dehydrogenase  irreversible | (S)-Dihydroorotate + O2 → Hydrogen peroxide + Orotate | cytosol | 1.3.99.11 | WP_039342181.1 | -
OMPDC: Orotidine-5'-phosphate decarboxylase | H+ + Orotidine 5'-phosphate → CO2 + UMP | cytosol | 4.1.1.23 | WP_039345448.1 | -
PRASCSi: Phosphoribosylaminoimidazolesuccinocarboxamide synthase | 5-amino-1-(5-phospho-D-ribosyl)imidazole-4-carboxylate + L-Aspartate + ATP → (S)-2-[5-Amino-1-(5-phospho-D-ribosyl)imidazole-4-carboxamido]succinate + ADP + H+ + Phosphate | cytosol | 6.3.2.6 | WP_039344007.1 | -
ADSL2r: Adenylosuccinate lyase | (S)-2-[5-Amino-1-(5-phospho-D-ribosyl)imidazole-4-carboxamido]succinate ⇌ 5-Amino-1-(5-Phospho-D-ribosyl)imidazole-4-carboxamide + Fumarate | cytosol | 4.3.2.2 | WP_039344000.1 | -
ADSL1r: Adenylsuccinate lyase | N6-(1,2-Dicarboxyethyl)-AMP ⇌ AMP + Fumarate | cytosol | 4.3.2.2 | WP_039344000.1 | -
ADSS: Adenylosuccinate synthase | L-Aspartate + GTP + IMP → N6-(1,2-Dicarboxyethyl)-AMP + GDP + 2 H+ + Phosphate | cytosol | 6.3.4.4 | WP_039343950.1 | -
GK2: Guanylate kinase  GMPdATP | DATP + GMP ⇌ DADP + GDP | cytosol | 2.7.4.8 | - | -
GMPR: GMP reductase | GMP + 2 H+ + NADPH → IMP + NADP+ + Ammonium | cytosol | 1.7.1.7 | WP_039342392.1 | -
IMPD: IMP dehydrogenase | H2O + IMP + NAD+ → H+ + NADH + Xanthosine 5'-phosphate | cytosol | 1.1.1.205 | WP_039341394.1 | -
GMPS: GMP synthase | ATP + Ammonium + Xanthosine 5'-phosphate → AMP + GMP + 2 H+ + Diphosphate | cytosol | 6.3.5.2 | WP_039343822.1 | -
GMPS2: GMP synthase | ATP + L-Glutamine + H2O + Xanthosine 5'-phosphate → AMP + L-Glutamate + GMP + 2 H+ + Diphosphate | cytosol | 6.3.5.2 | WP_039343822.1 | -